# Biosynthesis of unsaturated fatty acids - Rhizobium sp. S41
KEGG pathway rhv01040
Organism: Rhizobium sp. S41 (Prokaryotes > Bacteria > Alphaproteobacteria > Rhizobium)
Projected from a reference pathway through KEGG orthologs, so not all of it need apply to this organism.
Class: Metabolism > Lipid metabolism

## Reactions
Palmitoyl-CoA => Hexadecanoic acid. Palmitoyl-CoA + H2O <=> CoA + Hexadecanoic acid (R01274, EC 3.1.2.2, 3.1.2.20, 3.1.2.-). Catalysed by acyl-CoA thioesterase I: BA939_07990; acyl-CoA thioesterase II: BA939_08350; acyl-CoA thioesterase: BA939_04495, BA939_21475.
